pyrimidine deoxyribonucleotides de novo biosynthesis II in an organism or community that the file does not name
Subsystem of Generated from BioCyc Pathway/Genome Database (bioasp/shogen), a genome-scale metabolic model of an organism or community that the file does not name. It holds 4 reactions.
The model file names no subsystems; reactions are grouped by the subsystem or pathway that their identifiers have in BiGG, VMH, KEGG or MetaCyc, so a group may be only a fragment of its pathway.

1. RXN0-724
   UTP: C9H11N2O15P3 + a reduced flavodoxin: C17H21N4O9P -> dUTP: C9H11N2O14P3 + an oxidized flavodoxin: C17H19N4O9P + H2O: H2O  (CCO-CYTOSOL)

2. RIBONUCLEOSIDE-TRIP-REDUCT-RXN
   a reduced flavodoxin: C17H21N4O9P + a ribonucleoside triphosphate: <-> H2O: H2O + an oxidized flavodoxin: C17H19N4O9P + a deoxyribonucleoside triphosphate:  (CCO-CYTOSOL)

3. dCTP aminohydrolase
   H2O: H2O + dCTP: C9H12N3O13P3 -> ammonia: H3N + dUTP: C9H11N2O14P3  (CCO-CYTOSOL)

4. RXN0-723
   CTP: C9H12N3O14P3 + a reduced flavodoxin: C17H21N4O9P -> dCTP: C9H12N3O13P3 + an oxidized flavodoxin: C17H19N4O9P + H2O: H2O  (CCO-CYTOSOL)